A KEGG organism pathway
Organism: Haemophilus influenzae F3047 (nontypeable) (Prokaryotes > Bacteria > other Gammaproteobacteria > Haemophilus)
Derived from the reference map by orthology, which does not show that the pathway is active here.

Reaction sequence 1 (genes listed for only part of it)
(1) GTP => 2,5-Diamino-6-(5-phospho-D-ribosylamino)pyrimidin-4(3H)-one. GTP + 4 H2O <=> Formate + 2,5-Diamino-6-(5-phospho-D-ribosylamino)pyrimidin-4(3H)-one + 2 Orthophosphate (R00425, EC 3.5.4.25). Catalysed by GTP cyclohydrolase II: HICON_12640.
(2) 2,5-Diamino-6-(5-phospho-D-ribosylamino)pyrimidin-4(3H)-one => 5-Amino-6-(5'-phosphoribosylamino)uracil. 2,5-Diamino-6-(5-phospho-D-ribosylamino)pyrimidin-4(3H)-one + H2O <=> 5-Amino-6-(5'-phosphoribosylamino)uracil + Ammonia (R03459, EC 3.5.4.26). Catalysed by diaminohydroxyphosphoribosylaminopyrimidine deaminase / 5-amino-6-(5-phosphoribosylamino)uracil reductase: HICON_04560.
(3) 5-Amino-6-(5'-phosphoribosylamino)uracil => 5-Amino-6-(5'-phospho-D-ribitylamino)uracil. 5-Amino-6-(5'-phospho-D-ribitylamino)uracil + NADP+ <=> 5-Amino-6-(5'-phosphoribosylamino)uracil + NADPH + H+ (R03458, EC 1.1.1.193). Catalysed by diaminohydroxyphosphoribosylaminopyrimidine deaminase / 5-amino-6-(5-phosphoribosylamino)uracil reductase: HICON_04560.
(4) 5-Amino-6-(5'-phospho-D-ribitylamino)uracil => 5-Amino-6-(1-D-ribitylamino)uracil. Reaction R07280. No gene is listed for this step.
(5) New starting compound: D-Ribulose 5-phosphate => L-3,4-Dihydroxybutan-2-one 4-phosphate. D-Ribulose 5-phosphate <=> L-3,4-Dihydroxybutan-2-one 4-phosphate + Formate (R07281, EC 4.1.99.12). Catalysed by 3,4-dihydroxy 2-butanone 4-phosphate synthase: HICON_06360.
(6) 5-Amino-6-(1-D-ribitylamino)uracil + L-3,4-Dihydroxybutan-2-one 4-phosphate => 6,7-Dimethyl-8-(D-ribityl)lumazine. 5-Amino-6-(1-D-ribitylamino)uracil + L-3,4-Dihydroxybutan-2-one 4-phosphate <=> 6,7-Dimethyl-8-(D-ribityl)lumazine + 2 H2O + Orthophosphate (R04457, EC 2.5.1.78). Catalysed by 6,7-dimethyl-8-ribityllumazine synthase: HICON_17890.
(7) 6,7-Dimethyl-8-(D-ribityl)lumazine => Riboflavin. 2 6,7-Dimethyl-8-(D-ribityl)lumazine <=> Riboflavin + 5-Amino-6-(1-D-ribitylamino)uracil (R00066, EC 2.5.1.9). Catalysed by riboflavin synthase: HICON_00430.
(8) Riboflavin => FMN. ATP + Riboflavin <=> ADP + FMN (R00549, EC 2.7.1.26). Catalysed by riboflavin kinase / FMN adenylyltransferase: HICON_04360.
(9) FMN => FAD. ATP + FMN <=> Diphosphate + FAD (R00161, EC 2.7.7.2). Catalysed by riboflavin kinase / FMN adenylyltransferase: HICON_04360.

Further reactions
* FMN => Riboflavin. FMN + H2O <=> Riboflavin + Orthophosphate (R00548, EC 3.1.3.2). Catalysed by acid phosphatase (class B): HICON_09220.
* Dimethylallyl diphosphate => Dimethylallyl phosphate. Dimethylallyl diphosphate + H2O <=> Dimethylallyl phosphate + Orthophosphate (R12896, EC 3.6.1.-). Catalysed by ADP-ribose diphosphatase: HICON_10150.
* Prenol => Dimethylallyl phosphate. Prenol + ATP <=> Dimethylallyl phosphate + ADP (R12897, EC 2.7.1.-). Catalysed by hydroxyethylthiazole kinase: HICON_09990.

This pathway is Riboflavin metabolism - Haemophilus influenzae F3047 (nontypeable).
KEGG pathway hil00740
Class: Metabolism > Metabolism of cofactors and vitamins
